Pathway: Biosynthesis of nucleotide sugars - Veillonella rodentium
KEGG pathway vrm01250
Organism: Veillonella rodentium (Prokaryotes > Bacteria > other Bacillota > Veillonella)
Genes are placed on KEGG's reference pathway by orthology. The organism may not use every step.
Class: Pathway map

UDP-MurNAc biosynthesis, Fru-6P => UDP-MurNAc (module M00995, complete in this genome):
1. D-Fructose 6-phosphate => D-Glucosamine 6-phosphate. L-Glutamine + D-Fructose 6-phosphate <=> L-Glutamate + D-Glucosamine 6-phosphate (R00768, EC 2.6.1.16). Catalysed by glutamine---fructose-6-phosphate transaminase (isomerizing): glmS (44547418_00312).
2. D-Glucosamine 6-phosphate => alpha-D-Glucosamine 1-phosphate. alpha-D-Glucosamine 1-phosphate <=> D-Glucosamine 6-phosphate (R02060, EC 5.4.2.10). Catalysed by phosphoglucosamine mutase: glmM (44547418_00309).
3. alpha-D-Glucosamine 1-phosphate => N-Acetyl-alpha-D-glucosamine 1-phosphate. Acetyl-CoA + alpha-D-Glucosamine 1-phosphate <=> CoA + N-Acetyl-alpha-D-glucosamine 1-phosphate (R05332, EC 2.3.1.157). Catalysed by bifunctional UDP-N-acetylglucosamine pyrophosphorylase / glucosamine-1-phosphate N-acetyltransferase: glmU (44547418_00628).
4. N-Acetyl-alpha-D-glucosamine 1-phosphate => UDP-N-acetyl-alpha-D-glucosamine. UTP + N-Acetyl-alpha-D-glucosamine 1-phosphate <=> Diphosphate + UDP-N-acetyl-alpha-D-glucosamine (R00416, EC 2.7.7.23). Catalysed by bifunctional UDP-N-acetylglucosamine pyrophosphorylase / glucosamine-1-phosphate N-acetyltransferase: glmU.
5. UDP-N-acetyl-alpha-D-glucosamine => UDP-N-acetyl-3-(1-carboxyvinyl)-D-glucosamine. Phosphoenolpyruvate + UDP-N-acetyl-alpha-D-glucosamine <=> UDP-N-acetyl-3-(1-carboxyvinyl)-D-glucosamine + Orthophosphate (R00660, EC 2.5.1.7). Catalysed by UDP-N-acetylglucosamine 1-carboxyvinyltransferase: murAA (44547418_00539).
6. UDP-N-acetyl-3-(1-carboxyvinyl)-D-glucosamine => UDP-N-acetylmuramate. UDP-N-acetylmuramate + NAD+ <=> UDP-N-acetyl-3-(1-carboxyvinyl)-D-glucosamine + NADH + H+ (R03191, EC 1.3.1.98). Catalysed by UDP-N-acetylmuramate dehydrogenase: murB (44547418_01405). Alternatively: UDP-N-acetylmuramate + NADP+ <=> UDP-N-acetyl-3-(1-carboxyvinyl)-D-glucosamine + NADPH + H+ (R03192, EC 1.3.1.98). Catalysed by UDP-N-acetylmuramate dehydrogenase: murB.

ADP-LDmanHep biosynthesis, sedoheptulose-7P => ADP-LDmanHep (module M00064, complete in this genome):
1. Sedoheptulose 7-phosphate <=> D-glycero-beta-D-manno-Heptose 7-phosphate (R05645, EC 5.3.1.28). Catalysed by D-sedoheptulose 7-phosphate isomerase: gmhA1_1 (44547418_00029), gmhA1_2 (44547418_00764).
2. D-glycero-beta-D-manno-Heptose 7-phosphate => D-glycero-beta-D-manno-Heptose 1,7-bisphosphate. ATP + D-glycero-beta-D-manno-Heptose 7-phosphate <=> ADP + D-glycero-beta-D-manno-Heptose 1,7-bisphosphate (R05646, EC 2.7.1.167). Catalysed by D-beta-D-heptose 7-phosphate kinase / D-beta-D-heptose 1-phosphate adenosyltransferase: hldE (44547418_00765).
3. D-glycero-beta-D-manno-Heptose 1,7-bisphosphate => D-glycero-beta-D-manno-Heptose 1-phosphate. D-glycero-beta-D-manno-Heptose 1,7-bisphosphate + H2O <=> D-glycero-beta-D-manno-Heptose 1-phosphate + Orthophosphate (R05647, EC 3.1.3.82). Catalysed by D-glycero-D-manno-heptose 1,7-bisphosphate phosphatase: gmhB (44547418_00767).
4. D-glycero-beta-D-manno-Heptose 1-phosphate => ADP-D-glycero-beta-D-manno-heptose. ATP + D-glycero-beta-D-manno-Heptose 1-phosphate <=> Diphosphate + ADP-D-glycero-beta-D-manno-heptose (R05644, EC 2.7.7.70). Catalysed by D-beta-D-heptose 7-phosphate kinase / D-beta-D-heptose 1-phosphate adenosyltransferase: hldE.
5. ADP-D-glycero-beta-D-manno-heptose <=> ADP-L-glycero-beta-D-manno-heptose (R05176, EC 5.1.3.20). Catalysed by ADP-L-glycero-D-manno-heptose 6-epimerase: hldD (44547418_00766).

CMP-KDO biosynthesis, ribulose-5P => CMP-KDO (module M00063, complete in this genome):
1. D-Ribulose 5-phosphate => D-Arabinose 5-phosphate. D-Arabinose 5-phosphate <=> D-Ribulose 5-phosphate (R01530, EC 5.3.1.13). Catalysed by arabinose-5-phosphate isomerase: kdsD (44547418_00565).
2. D-Arabinose 5-phosphate => 3-Deoxy-D-manno-octulosonate 8-phosphate. 3-Deoxy-D-manno-octulosonate 8-phosphate + Orthophosphate <=> Phosphoenolpyruvate + D-Arabinose 5-phosphate + H2O (R03254, EC 2.5.1.55). Catalysed by 2-dehydro-3-deoxyphosphooctonate aldolase (KDO 8-P synthase): kdsA (44547418_00564).
3. 3-Deoxy-D-manno-octulosonate 8-phosphate => 3-Deoxy-D-manno-octulosonate. 3-Deoxy-D-manno-octulosonate 8-phosphate + H2O <=> 3-Deoxy-D-manno-octulosonate + Orthophosphate (R03350, EC 3.1.3.45). Catalysed by 3-deoxy-D-manno-octulosonate 8-phosphate phosphatase (KDO 8-P phosphatase): kdsC (44547418_00566).
4. 3-Deoxy-D-manno-octulosonate => CMP-3-deoxy-D-manno-octulosonate. CTP + 3-Deoxy-D-manno-octulosonate <=> Diphosphate + CMP-3-deoxy-D-manno-octulosonate (R03351, EC 2.7.7.38). Catalysed by 3-deoxy-manno-octulosonate cytidylyltransferase (CMP-KDO synthetase): kpsU (44547418_00563).

UDP-GlcA/GalA biosynthesis, UDP-Glc => UDP-GlcA => UDP-GalA (module M00999, complete in this genome):
1. UDP-glucose => UDP-glucuronate. UDP-glucose + H2O + 2 NAD+ <=> UDP-glucuronate + 2 NADH + 2 H+ (R00286, EC 1.1.1.22). Catalysed by UDPglucose 6-dehydrogenase: ugd (44547418_00704).
2. UDP-glucuronate <=> UDP-D-galacturonate (R01385, EC 5.1.3.6). Catalysed by UDP-glucuronate 4-epimerase: rfbB_2 (44547418_00703).

UDP-Galf biosynthesis, UDP-Glc => UDP-Galf (module M01004, complete in this genome):
1. UDP-glucose <=> UDP-alpha-D-galactose (R00291, EC 5.1.3.2). Catalysed by UDP-glucose 4-epimerase: galE_1 (44547418_00677), galE_2 (44547418_00680).
2. UDP-alpha-D-galactose <=> UDP-alpha-D-galactofuranose (R00505, EC 5.4.99.9). Catalysed by UDP-galactopyranose mutase: glf (44547418_00076).

UDP-Glc biosynthesis, Glc => UDP-Glc (module M00549, partly present):
1. alpha-D-Glucose => alpha-D-Glucose 6-phosphate. Reaction R01786 or R02189. No gene is listed for this step.
2. alpha-D-Glucose 6-phosphate => D-Glucose 1-phosphate. D-Glucose 1-phosphate <=> alpha-D-Glucose 6-phosphate (R00959, EC 5.4.2.2). Catalysed by phosphoglucomutase: pgm (44547418_01646).
3. D-Glucose 1-phosphate => UDP-glucose. UTP + D-Glucose 1-phosphate <=> Diphosphate + UDP-glucose (R00289, EC 2.7.7.9). Catalysed by UTP--glucose-1-phosphate uridylyltransferase: gtaB (44547418_00669).

GDP-DDmanHep biosynthesis, sedoheptulose-7P => GDP-DDmanHep (module M01028, partly present):
1. Sedoheptulose 7-phosphate <=> D-glycero-alpha-D-manno-Heptose 7-phosphate (R09769, EC 5.3.1.28). Catalysed by D-sedoheptulose 7-phosphate isomerase: gmhA1_1, gmhA1_2.
2. D-glycero-alpha-D-manno-Heptose 7-phosphate => D-glycero-alpha-D-manno-Heptose 1,7-bisphosphate. Reaction R09770. No gene is listed for this step.
3. D-glycero-alpha-D-manno-Heptose 1,7-bisphosphate => D-glycero-alpha-D-manno-Heptose 1-phosphate. D-glycero-alpha-D-manno-Heptose 1,7-bisphosphate + H2O <=> D-glycero-alpha-D-manno-Heptose 1-phosphate + Orthophosphate (R09771, EC 3.1.3.83). Catalysed by D-glycero-D-manno-heptose 1,7-bisphosphate phosphatase: gmhB.
4. D-glycero-alpha-D-manno-Heptose 1-phosphate => GDP-D-glycero-alpha-D-manno-heptose. Reaction R09772. No gene is listed for this step.

Further reactions:
  UDP-glucuronate => UDP-D-xylose. UDP-glucuronate <=> UDP-D-xylose + CO2 (R01384, EC 4.1.1.35). Catalysed by UDP-glucuronate decarboxylase: rfbB_1 (44547418_00697).
  UDP-N-acetyl-alpha-D-glucosamine <=> UDP-N-acetyl-D-mannosamine (R00420, EC 5.1.3.14). Catalysed by UDP-N-acetylglucosamine 2-epimerase (non-hydrolysing): mnaA (44547418_01642).
  alpha-D-Glucose 6-phosphate <=> D-Fructose 6-phosphate (R13199, EC 5.3.1.9). Catalysed by glucose-6-phosphate isomerase: pgi (44547418_00679).
  UDP-L-arabinose <=> UDP-L-arabinofuranose (R09009, EC 5.4.99.9). Catalysed by UDP-galactopyranose mutase: glf.

Modules complete in this genome:
  CMP-KDO biosynthesis, ribulose-5P => CMP-KDO (M00063)
  ADP-LDmanHep biosynthesis, sedoheptulose-7P => ADP-LDmanHep (M00064)
  UDP-GlcNAc biosynthesis, prokaryotes, Fru-6P => UDP-GlcNAc (M00909)
  UDP-MurNAc biosynthesis, Fru-6P => UDP-MurNAc (M00995)
  UDP-GlcA/GalA biosynthesis, UDP-Glc => UDP-GlcA => UDP-GalA (M00999)
  UDP-Galf biosynthesis, UDP-Glc => UDP-Galf (M01004)
